One subsystem of Path2Models BMID000000142501, a genome-scale metabolic model of Chlamydia trachomatis serovar G (strain G/11074): 7 reactions and 5 genes.
The model assigns no subsystems; reactions are grouped by the KEGG pathway of their KEGG reaction, so a group may be only a fragment of its pathway. Arrows are two-way because the pipeline did not curate directions.

- H(+) + CoA + ADP ⇌ ATP + 3'-dephospho-CoA(2-) in the intracellular. ATP:dephospho-CoA 3'-phosphotransferase (EC 2.7.1.24), encoded by G11074_02585 or MetaCyc_GJU4_522_MONOMER.
- H(+) + ATP + D-pantetheine 4'-phosphate ⇌ diphosphate(3-) + 3'-dephospho-CoA(2-) in the intracellular. ATP:pantetheine-4'-phosphate adenylyltransferase (EC 2.7.7.3), encoded by MetaCyc_GJU4_522_MONOMER.
- (R)-4'-phosphopantothenate + L-cysteine zwitterion + CTP(3-) ⇌ H(+) + diphosphate(3-) + CMP + N-[(R)-4-phosphonatopantothenoyl]-L-cysteinate in the intracellular. (R)-4'-Phosphopantothenate:L-cysteine ligase (EC 6.3.2.5), no gene assigned.
- H(+) + N-[(R)-4-phosphonatopantothenoyl]-L-cysteinate ⇌ CO(2) + D-pantetheine 4'-phosphate in the intracellular. N-[(R)-4'-Phosphopantothenoyl]-L-cysteine carboxy-lyase (EC 4.1.1.36), no gene assigned.
- H2O + holo-[acyl-carrier protein] ⇌ apo-[acyl-carrier protein] + D-pantetheine 4'-phosphate in the intracellular. [Acyl-carrier-protein] 4'-pantetheine-phosphohydrolase (EC 3.1.4.14), no gene assigned.
- CoA + apo-[acyl-carrier protein] ⇌ adenosine 3',5'-bisphosphate + holo-[acyl-carrier protein] in the intracellular. CoA:apo-[acyl-carrier-protein] pantetheinephosphotransferase (EC 2.7.8.-, 2.7.8.7), encoded by G11074_00515 or MetaCyc_GJU4_104_MONOMER.
- 3-methyl-2-oxobutanoate + L-glutamate ⇌ L-valine zwitterion + 2-oxoglutarate in the intracellular. L-Valine:2-oxoglutarate aminotransferase (EC 2.6.1.42, 2.6.1.6), encoded by G11074_04090.

Subsystem: Pantothenate and CoA biosynthesis